Valine, leucine and isoleucine degradation in an organism or community that the file does not name
Subsystem of bin2.mdl (vicru93/Community-scale-metabolic-modelling-in-AD), a genome-scale metabolic model of an organism or community that the file does not name. It holds 9 reactions and 4 genes.
The model file names no subsystems; reactions are grouped by the subsystem or pathway that their identifiers have in BiGG, VMH, KEGG or MetaCyc, so a group may be only a fragment of its pathway.

- 2-Oxoglutarate + L-Isoleucine ⇌ L-Glutamate + 3MOP in the cytosol. L-Isoleucine:2-oxoglutarate aminotransferase (EC 2.6.1.42), encoded by bin2.fa_assembly.RAST.CDS.1030 and bin2.fa_assembly.RAST.CDS.1030_mRNA.
- 2-Oxoglutarate + L-Valine ⇌ L-Glutamate + 3-Methyl-2-oxobutanoate in the cytosol. L-Valine:2-oxoglutarate aminotransferase (EC 2.6.1.42, 2.6.1.6), encoded by bin2.fa_assembly.RAST.CDS.1030 and bin2.fa_assembly.RAST.CDS.1030_mRNA.
- 2-Oxoglutarate + L-Leucine ⇌ L-Glutamate + 4MOP in the cytosol. L-Leucine:2-oxoglutarate aminotransferase (EC 2.6.1.42, 2.6.1.67, 2.6.1.6), encoded by bin2.fa_assembly.RAST.CDS.1030 and bin2.fa_assembly.RAST.CDS.1030_mRNA.
- TPP + H+ + 4MOP → CO2 + 3-Methyl-1-hydroxybutyl-TPP in the cytosol. rxn07432 (EC 1.2.4.4), encoded by bin2.fa_assembly.RAST.CDS.596_mRNA and bin2.fa_assembly.RAST.CDS.596.
- Lipoamide + 3-Methyl-1-hydroxybutyl-TPP ⇌ TPP + S-(3-Methylbutanoyl)-dihydrolipoamide-E in the cytosol. rxn07433 (EC 1.2.4.4), encoded by bin2.fa_assembly.RAST.CDS.596_mRNA and bin2.fa_assembly.RAST.CDS.596.
- Lipoamide + 2-Methyl-1-hydroxypropyl-TPP ⇌ TPP + S-(2-Methylpropionyl)-dihydrolipoamide in the cytosol. rxn07431 (EC 1.2.4.4), encoded by bin2.fa_assembly.RAST.CDS.596_mRNA and bin2.fa_assembly.RAST.CDS.596.
- TPP + H+ + 3MOP → CO2 + 2-Methyl-1-hydroxybutyl-TPP in the cytosol. rxn07434 (EC 1.2.4.4), encoded by bin2.fa_assembly.RAST.CDS.596_mRNA and bin2.fa_assembly.RAST.CDS.596.
- Lipoamide + 2-Methyl-1-hydroxybutyl-TPP ⇌ TPP + S-(2-Methylbutanoyl)-dihydrolipoamide-E in the cytosol. rxn07435 (EC 1.2.4.4), encoded by bin2.fa_assembly.RAST.CDS.596_mRNA and bin2.fa_assembly.RAST.CDS.596.
- TPP + H+ + 3-Methyl-2-oxobutanoate → CO2 + 2-Methyl-1-hydroxypropyl-TPP in the cytosol. rxn07430 (EC 1.2.4.4), encoded by bin2.fa_assembly.RAST.CDS.596_mRNA and bin2.fa_assembly.RAST.CDS.596.